AGORA2 Eubacterium siraeum V10Sc8a: Alanine and aspartate metabolism
Organism: Eubacterium siraeum V10Sc8a
6 reactions and 6 genes.

reaction | equation | compartment | EC | gene rule | PMID
ALAR: Alanine Racemase | L-alanine <-> D-alanine | cytosol | 5.1.1.1 | 717961.3.1896.peg | -
ALAALA: D-alanine--D-alanine ligase (EC 6.3.2.4) | 2 D-alanine + ATP -> ADP + D-Alanyl-D-alanine + proton + hydrogenphosphate | cytosol | 6.3.2.4 | - | -
ARGSL: Argininosuccinate Lyase | N(omega)-(L-Arginino)succinate <-> L-arginine + Fumarate | cytosol | 4.3.2.1 | 717961.3.1639_26.peg or 717961.3.33_25.peg | -
ARGSS: Argininosuccinate Synthase | L-aspartate + ATP + L-citrulline -> AMP + N(omega)-(L-Arginino)succinate + proton + Diphosphate | cytosol | 6.3.4.5 | 717961.3.1638_23.peg | -
ASNS1: Asparagine Synthase (Glutamine-Hydrolysing) | L-aspartate + ATP + L-glutamine + Water -> AMP + L-asparagine + L-glutamate + proton + Diphosphate | cytosol | 6.3.5.4 | 717961.3.23_11.peg | -
r0127: L-Asparagine Amidohydrolase / Cyanoamino Acid Metabolism / Nitrogen Metabolism Ec:3.5.1.1 Ec:3.5.1.38 | L-asparagine + Water -> L-aspartate + Ammonium | cytosol | 3.5.1.38 | 717961.3.697_15.peg | -